AGORA2 Escherichia coli 199900 1: Tryptophan metabolism
Organism: Escherichia coli 199900 1
18 reactions and 28 genes.

1. 5-Hydroxy-L-Tryptophan Decarboxy-Lyase, EC 4.1.1.28
   5-hydroxy-L-tryptophan + H+ → CO2 + Serotonin  (cytosol)
   Genes: WP_001388743.1 or EC1999001_RS02500

2. 5-Hydroxykynurenamine Decarboxy-Lyase, EC 4.1.1.28
   5-hydroxykynurenine + H+ → 5-Hydroxykynurenamine + CO2  (cytosol)
   Genes: WP_001388743.1 or EC1999001_RS02500

3. Acetyl Coenzyme A C-Acetyltransferase, EC 2.3.1.9
   2 Acetyl-CoA ⇌ Acetoacetyl-CoA + CoA  (cytosol)
   Genes: (EC1999001_RS03040 or EC1999001_RS20770 or WP_000438729.1 or WP_001739101.1 or EC1999001_RS10695) or (EC1999001_RS20770 or WP_000656029.1 or EC1999001_RS03040 or EC1999001_RS10695 or EC1999001_RS08215 or WP_000786527.1)

4. anthranilate synthase, EC 4.1.3.27
   chorismate + L-glutamine → anthranilate + L-glutamate + H+ + Pyruvate  (cytosol)
   Genes: 1116130.3.1770_2_5.peg or 1116130.3.1771_1.peg

5. anthranilate phosphoribosyltransferase, EC 2.4.2.18
   anthranilate + 5-Phospho-alpha-D-ribose 1-diphosphate → Diphosphate + N-(5-Phospho-D-ribosyl)anthranilate  (cytosol)
   Genes: 1116130.3.1770_2_5.peg

6. phosphoribosylanthranilate isomerase, EC 5.3.1.24
   N-(5-Phospho-D-ribosyl)anthranilate ⇌ 1-(2-Carboxyphenylamino)-1-deoxy-D-ribulose 5-phosphate  (cytosol)
   Genes: 1116130.3.1769_9_6.peg

7. indole-3-glycerol-phosphate synthase, EC 4.1.1.48
   1-(2-Carboxyphenylamino)-1-deoxy-D-ribulose 5-phosphate + H+ → C-(3-Indolyl)-glycerol 3-phosphate + CO2 + H2O  (cytosol)
   Genes: 1116130.3.1769_9_6.peg

8. tryptophan synthase (indoleglycerol phosphate), EC 4.2.1.20
   C-(3-Indolyl)-glycerol 3-phosphate + L-serine → Glyceraldehyde 3-phosphate + H2O + L-tryptophan  (cytosol)
   Genes: 1116130.3.1767_10.peg or 1116130.3.1768_11.peg

9. (1S,2R)-1-C-(indol-3-yl)glycerol 3-phosphate, EC 4.2.1.20
   C-(3-Indolyl)-glycerol 3-phosphate ⇌ Glyceraldehyde 3-phosphate + Indole  (cytosol)
   Genes: (EC1999001_RS15160 and EC1999001_RS15155) or EC1999001_RS19750

10. tryptophan synthase (indole), EC 4.2.1.122, 4.2.1.20
   Indole + L-serine → H2O + L-tryptophan  (cytosol)
   Genes: (EC1999001_RS15155 and EC1999001_RS15160) or EC1999001_RS19750

11. L-Tryptophan Decarboxy-Lyase, EC 4.1.1.28
   H+ + L-tryptophan → CO2 + Tryptamine  (cytosol)
   Genes: EC1999001_RS02500 or WP_001388743.1

12. Tryptophan 2-monooxygenase, EC 1.13.12.3
   O2 + L-tryptophan → CO2 + H2O + Indole-3-acetamide  (cytosol)

13. Tryptophanase (L-tryptophan) irreversible
   H2O + L-tryptophan → Indole + Ammonium + Pyruvate  (cytosol)

14. anthranilate synthase 2, EC 4.1.3.27
   chorismate + Ammonium → anthranilate + H2O + H+ + Pyruvate  (cytosol)
   Genes: (EC1999001_RS15145 and EC1999001_RS15140) or (WP_001739128.1 or EC1999001_RS19915)

15. 5-(2-Formylethyl)-4,6-dihydroxypicolinate: NADP+ Oxidoreductase
   5-(beta-Formylethyl)-4,6-dihydroxypicolinate + H2O + NADP+ ⇌ 5-(beta-Carboxyethyl)-4,6-dihydroxypicolinate + 2 H+ + NADPH  (cytosol)
   Genes: WP_000799956.1 or WP_001739105.1 or EC1999001_RS05305

16. 5-(2-Formylethyl)-4,6-dihydroxypicolinate: NAD+ Oxidoreductase
   5-(beta-Formylethyl)-4,6-dihydroxypicolinate + H2O + NAD+ ⇌ 5-(beta-Carboxyethyl)-4,6-dihydroxypicolinate + 2 H+ + NADH  (cytosol)
   Genes: WP_000799956.1 or WP_001739105.1 or EC1999001_RS05305

17. Catalase, EC 1.11.1.6
   2 3-hydroxyanthranilate + 4 O2 → Cinnavalininate + 2 Hydrogen peroxide + 4 H+ + 2 superoxide  (cytosol)
   Genes: EC1999001_RS12995 or EC1999001_RS02565

18. Picolinic Acid Decarboxylase, EC 4.1.1.45
   cis,cis-2-amino-3-(3-oxoprop-1-enyl)but-2-enedioate + H+ → 2-aminomuconate 6-semialdehyde(1-) + CO2  (cytosol)
   Genes: WP_001397934.1

Genes: WP_001388743.1, EC1999001_RS02500, EC1999001_RS03040, EC1999001_RS20770, WP_000438729.1, WP_001739101.1, EC1999001_RS10695, WP_000656029.1, EC1999001_RS08215, WP_000786527.1, 1116130.3.1770_2_5.peg, 1116130.3.1771_1.peg, EC1999001_RS15145, EC1999001_RS15140, WP_001739128.1, EC1999001_RS19915, WP_000799956.1, WP_001739105.1, EC1999001_RS05305, EC1999001_RS12995, EC1999001_RS02565, 1116130.3.1769_9_6.peg, WP_001397934.1, 1116130.3.1767_10.peg, 1116130.3.1768_11.peg, EC1999001_RS15155, EC1999001_RS15160, EC1999001_RS19750